A KEGG organism pathway
Organism: Streptomyces sp. HU2014 (Prokaryotes > Bacteria > Actinomycetota > Streptomyces)
Projected from a reference pathway through KEGG orthologs, so not all of it need apply to this organism.
Only part of this genome's gene assignments is listed here.

## Genes
ligA (M1P56_27105): DNA ligase (NAD+) [K01972; EC 6.5.1.2]
polA (M1P56_07155): DNA polymerase I [K02335; EC 2.7.7.7]
uvrB (M1P56_07235): excinuclease ABC subunit B [K03702]

Name of this pathway: Nucleotide excision repair - Streptomyces sp. HU2014
KEGG pathway sthu03420
Class: Genetic Information Processing > Replication and repair
